A KEGG organism pathway
Organism: Streptococcus agalactiae ILRI112 (Prokaryotes > Bacteria > Bacilli > Streptococcus)
Projected from a reference pathway through KEGG orthologs, so not all of it need apply to this organism.

Reaction sequence 1
Step 1: Pyruvate + Thiamin diphosphate => 2-(alpha-Hydroxyethyl)thiamine diphosphate. Pyruvate + Thiamin diphosphate <=> 2-(alpha-Hydroxyethyl)thiamine diphosphate + CO2 (R00014, EC 1.2.4.1). Catalysed by pyruvate dehydrogenase E1 component subunit alpha: SAIL_10220; pyruvate dehydrogenase E1 component subunit beta: SAIL_10230.
Step 2: 2-(alpha-Hydroxyethyl)thiamine diphosphate + Enzyme N6-(lipoyl)lysine <=> [Dihydrolipoyllysine-residue acetyltransferase] S-acetyldihydrolipoyllysine + Thiamin diphosphate (R03270, EC 1.2.4.1). Catalysed by pyruvate dehydrogenase E1 component subunit alpha: SAIL_10220; pyruvate dehydrogenase E1 component subunit beta: SAIL_10230.
Step 3: [Dihydrolipoyllysine-residue acetyltransferase] S-acetyldihydrolipoyllysine <=> Acetyl-CoA + Enzyme N6-(dihydrolipoyl)lysine. Acetyl-CoA + Enzyme N6-(dihydrolipoyl)lysine <=> CoA + [Dihydrolipoyllysine-residue acetyltransferase] S-acetyldihydrolipoyllysine (R02569, EC 2.3.1.12). Catalysed by pyruvate dehydrogenase E2 component (dihydrolipoyllysine-residue acetyltransferase): SAIL_10240.
  Alternative to steps 1-3: Pyruvate => Acetyl-CoA. Pyruvate + CoA + NAD+ <=> Acetyl-CoA + CO2 + NADH + H+ (R00209, EC 1.2.1.104). Catalysed by pyruvate dehydrogenase E1 component subunit alpha: SAIL_10220; pyruvate dehydrogenase E1 component subunit beta: SAIL_10230; dihydrolipoyl dehydrogenase: SAIL_10250; pyruvate dehydrogenase E2 component (dihydrolipoyllysine-residue acetyltransferase): SAIL_10240.
Step 4: Enzyme N6-(dihydrolipoyl)lysine <=> Enzyme N6-(lipoyl)lysine. Enzyme N6-(dihydrolipoyl)lysine + NAD+ <=> Enzyme N6-(lipoyl)lysine + NADH + H+ (R07618, EC 1.8.1.4). Catalysed by dihydrolipoyl dehydrogenase: SAIL_10250.

This pathway is Citrate cycle (TCA cycle) - Streptococcus agalactiae ILRI112.
KEGG pathway sagr00020
Class: Metabolism > Carbohydrate metabolism

Modules complete in this genome
  Pyruvate oxidation, pyruvate => acetyl-CoA (M00307)
